One subsystem of Path2Models BMID000000142734, a genome-scale metabolic model of alpha proteobacterium HIMB5: 3 reactions and 2 genes.
The model assigns no subsystems; reactions are grouped by the KEGG pathway of their KEGG reaction, so a group may be only a fragment of its pathway. Arrows are two-way because the pipeline did not curate directions.

reaction | equation | compartment | EC | gene rule | PMID
trans-3-Chloro-2-propene-1-ol:NAD+ oxidoreductase | H(+) + NADH(2-) + trans-3-Chloroallyl aldehyde <=> 3-chloroprop-2-en-1-ol + NAD(+) | intracellular | 1.1.1.1 | HIMB5_00014500 | -
cis-3-chloro-2-propene-1-ol:NAD+ oxidoreductase | H(+) + NADH(2-) + cis-3-Chloroallyl aldehyde <=> cis-3-chloroprop-2-en-1-ol + NAD(+) | intracellular | 1.1.1.1 | HIMB5_00014500 | -
Chloroacetic acid halidohydrolase | H(+) + glycolate + Cl(-) <=> chloroacetate + H2O | intracellular | 3.8.1.10, 3.8.1.2, 3.8.1.3, 3.8.1.9 | HIMB5_00001140 | -

Subsystem: Chloroalkane and chloroalkene degradation